One subsystem of SRR9206149.asm1 (Gibbons-Lab/2021_microbiome_course_data), a genome-scale metabolic model of an organism or community that the file does not name: 29 reactions and 47 genes.
The model file names no subsystems; reactions are grouped by the subsystem or pathway that their identifiers have in BiGG, VMH, KEGG or MetaCyc, so a group may be only a fragment of its pathway.

1. Alcohol dehydrogenase (ethanol, NADP), EC 1.1.1.1, 1.1.1.184, 1.1.1.2, 1.1.1.21, 1.1.1.71
   Ethanol + NADP+ ⇌ Acetaldehyde + H+ + NADPH  (cytosol)
   Genes: k141_123_4 or k141_49_128

2. Enolase, EC 4.2.1.11
   D-Glycerate 2-phosphate ⇌ H2O + Phosphoenolpyruvate  (cytosol)
   Genes: k141_123_188

3. Pyruvate kinase, EC 2.7.1.40
   ADP + H+ + Phosphoenolpyruvate → ATP + Pyruvate  (cytosol)
   Genes: k141_127_83 or k141_152_60

4. L-lactate dehydrogenase, EC 1.1.1.27
   L-Lactate + NAD+ ⇌ H+ + NADH + Pyruvate  (cytosol)
   Genes: k141_9_43

5. Pyruvate dehydrogenase, EC 1.2.1.51, 1.2.4.1, 1.8.1.4, 2.3.1.12
   CoA + NAD+ + Pyruvate → Acetyl-CoA + CO2 + NADH  (cytosol)
   Genes: k141_108_72 or k141_38_29 or (k141_108_72 and k141_38_29) or (k141_108_72 and k141_38_30) or (k141_108_72 and k141_38_29 and k141_38_30) or (k141_139_31 and k141_38_29 and k141_38_30) or (k141_38_27 and k141_38_29 and k141_38_30)

6. Pyruvate-ferredoxin oxidoreductase, EC 1.2.7.1, 1.2.7.11
   CoA + 2 Oxidized ferredoxin + Pyruvate → Acetyl-CoA + CO2 + 2 Reduced ferredoxin + H+  (cytosol)
   Genes: k141_27_3 or (k141_27_3 and k141_38_46 and k141_38_47 and k141_38_49)

7. Glucose-1-phosphatase, EC 3.1.3.10
   D-Glucose 1-phosphate + H2O → D-Glucose + Phosphate  (cytosol)
   Genes: k141_152_66

8. Aldose 1-epimerase (glucose)
   D-Glucose (glc__bD_c) ⇌ D-Glucose (glc__D_c)  (cytosol)
   Genes: k141_109_27 or k141_77_14

9. GalMr_2
   Alpha D-glucose ⇌ D-Glucose  (cytosol)
   Genes: k141_146_2

10. Hexokinase (D-glucose:ATP), EC 2.7.1.1, 2.7.1.2
   ATP + D-Glucose → ADP + D-Glucose 6-phosphate + H+  (cytosol)
   Genes: k141_109_98 or k141_121_57 or k141_25_17 or k141_85_3 or k141_91_228

11. Glucose-6-phosphate phosphatase, EC 3.1.3.58, 3.1.3.9
   D-Glucose 6-phosphate + H2O → D-Glucose + Phosphate  (cytosol)
   Genes: k141_129_19 or k141_91_228

12. Glucose-6-phosphate isomerase, EC 5.3.1.9
   D-Glucose 6-phosphate ⇌ D-Fructose 6-phosphate  (cytosol)
   Genes: k141_91_248

13. Fructose 6-phosphate aldolase, EC 4.1.2
   D-Fructose 6-phosphate ⇌ Dihydroxyacetone + Glyceraldehyde 3-phosphate  (cytosol)
   Genes: k141_120_3

14. Fructose-bisphosphate aldolase, EC 4.1.2.13
   D-Fructose 1,6-bisphosphate ⇌ Dihydroxyacetone phosphate + Glyceraldehyde 3-phosphate  (cytosol)
   Genes: k141_120_2 or k141_122_32

15. Triose-phosphate isomerase, EC 5.3.1.1
   Dihydroxyacetone phosphate ⇌ Glyceraldehyde 3-phosphate  (cytosol)
   Genes: k141_122_12 or k141_9_27

16. Glyceraldehyde-3-phosphate dehydrogenase, EC 1.2.1.12, 1.2.1.59
   Glyceraldehyde 3-phosphate + NAD+ + Phosphate ⇌ 3-Phospho-D-glyceroyl phosphate + H+ + NADH  (cytosol)
   Genes: k141_25_74

17. Phosphoglycerate kinase, EC 2.7.2.3
   3-Phospho-D-glycerate + ATP ⇌ 3-Phospho-D-glyceroyl phosphate + ADP  (cytosol)
   Genes: k141_122_12

18. Glucose 6 phosphate isomerase, EC 5.3.1.9
   Beta D glucose 6 phosphate ⇌ D-Fructose 6-phosphate  (cytosol)
   Genes: k141_91_248

19. Phosphofructokinase, EC 2.7.1.11
   ATP + D-Fructose 6-phosphate → ADP + D-Fructose 1,6-bisphosphate + H+  (cytosol)
   Genes: k141_152_62 or k141_38_25 or k141_91_188

20. Fructose-bisphosphatase, EC 3.1.3.11
   D-Fructose 1,6-bisphosphate + H2O → D-Fructose 6-phosphate + Phosphate  (cytosol)
   Genes: k141_127_42 or k141_152_66 or k141_61_45

21. Glucose-6-phosphateisomerase,glycosome
   Alpha-D-glucose 6 phosphate ⇌ D-Fructose 6-phosphate  (cytosol)
   Genes: k141_91_248

22. Glycine-cleavage complex, EC 1.8.1.4
   Dihydrolipolprotein H2S2X + NAD+ → H+ + Lipoylprotein S2X + NADH  (cytosol)
   Genes: k141_108_72 or k141_139_31 or (k141_108_72 and k141_29_4 and k141_61_129)

23. Glucose-1-phosphate adenylyltransferase, EC 2.7.7.27
   ATP + D-Glucose 1-phosphate + H+ → ADPglucose + Diphosphate  (cytosol)
   Genes: k141_19_23 or k141_91_140

24. Glucokinase/hexokinase (glc-A)
   ATP + Alpha D-glucose → ADP + Alpha-D-glucose 6 phosphate + H+  (cytosol)
   Genes: k141_25_17

25. Phosphoglucomutase, EC 5.4.2.2, 5.4.2.5
   D-Glucose 1-phosphate ⇌ Alpha-D-glucose 6 phosphate  (cytosol)
   Genes: k141_139_37

26. Phosphoenolpyruvate carboxykinase (GTP), EC 4.1.1.32
   GTP + Oxaloacetate → CO2 + GDP + Phosphoenolpyruvate  (cytosol)
   Genes: k141_127_31

27. Phosphoglycerate mutase, EC 5.4.2.1, 5.4.2.11, 5.4.2.12
   D-Glycerate 2-phosphate ⇌ 3-Phospho-D-glycerate  (cytosol)
   Genes: k141_115_23 or k141_120_1 or k141_132_9

28. 1,4-alpha-glucan branching enzyme (glycogen -> bglycogen), EC 2.4.1.18
   Glycogen C6H10O5 → Branching glycogen  (cytosol)
   Genes: k141_142_112

29. Glycogen debranching enzyme (bglycogen -> glycogen), EC 2.4.1.18
   Branching glycogen → Glycogen C6H10O5  (cytosol)

Subsystem: Glycolysis / Gluconeogenesis